Pentose phosphate pathway in an organism or community that the file does not name
Subsystem of iEhel (maureencarey/paradigm), a genome-scale metabolic model of an organism or community that the file does not name. It holds 12 reactions and 2 genes.
The model file names no subsystems; reactions are grouped by the subsystem or pathway that their identifiers have in BiGG, VMH, KEGG or MetaCyc, so a group may be only a fragment of its pathway.

1. Ribose-5-phosphate isomerase (RPI), EC 5.3.1.6
   Alpha-D-Ribose 5-phosphate => D-Ribulose 5-phosphate  (cytoplasm)
   MetaNetX MNXR104084

2. Ribulose 5-phosphate 3-epimerase (RPE), EC 5.1.3.1
   D-Ribulose 5-phosphate => D-Xylulose 5-phosphate  (cytoplasm)
   Rhea 13679, 13677; KEGG R01529; MetaNetX MNXR104083

3. Transketolase (TKT1), EC 2.2.1.1
   Alpha-D-Ribose 5-phosphate + D-Xylulose 5-phosphate => Glyceraldehyde 3-phosphate + Sedoheptulose 7-phosphate  (cytoplasm)
   MetaNetX MNXR104868

4. Transaldolase (TALA), EC 2.2.1.2
   Glyceraldehyde 3-phosphate + Sedoheptulose 7-phosphate => D-Erythrose 4-phosphate + D-Fructose 6-phosphate  (cytoplasm)
   Genes: EHEL_101500
   Rhea 17053, 17056; KEGG R01827; MetaNetX MNXR104715

5. Transketolase (TKT2), EC 2.2.1.1
   D-Erythrose 4-phosphate + D-Xylulose 5-phosphate => D-Fructose 6-phosphate + Glyceraldehyde 3-phosphate  (cytoplasm)
   Rhea 27626, 27629; KEGG R01830; MetaNetX MNXR104869

6. Transaldolase (TAhc), EC 2.2.1.2
   Glyceraldehyde 3-phosphate + Sedoheptulose 7-phosphate => D-Erythrose 4-phosphate + Beta-D-Fructose 6-phosphate  (cytoplasm)
   Genes: EHEL_101500
   Rhea 17053, 17056; KEGG R01827; MetaNetX MNXR104715

7. Phosphofructokinase (s7p) (PFK_3), EC 2.7.1.11
   ATP + Sedoheptulose 7-phosphate => ADP + H+ + Sedoheptulose 1,7-bisphosphate  (cytoplasm)
   Rhea 31446, 31443; KEGG R01843; MetaNetX MNXR102510

8. Ribulose 5-Phosphate 3-Epimerase (RPEc)
   2 D-Ribulose 5-phosphate => 2 D-Xylulose 5-phosphate  (cytoplasm)

9. Glucose 6-phosphate dehydrogenase (G6PDH2r), EC 1.1.1.363, 1.1.1.49
   D-Glucose 6-phosphate + NADP+ => 6-phospho-D-glucono-1,5-lactone + H+ + NADPH  (cytoplasm)
   Rhea 15841, 15843; KEGG R00835; MetaNetX MNXR99907

10. 6-phosphogluconolactonase (PGL), EC 3.1.1.31
   6-phospho-D-glucono-1,5-lactone + H2O => 6-Phospho-D-gluconate + H+  (cytoplasm)
   Genes: EHEL_040640
   Rhea 12559, 12558; KEGG R02035; MetaNetX MNXR102539

11. Phosphogluconate dehydrogenase (GND), EC 1.1.1.351, 1.1.1.44
   6-Phospho-D-gluconate + NADP+ => CO2 + NADPH + D-Ribulose 5-phosphate  (cytoplasm)
   Rhea 10116, 10119; KEGG R01528; MetaNetX MNXR100389

12. 6-Phosphogluconolactonase (PGLc)
   3 6-phospho-D-glucono-1,5-lactone + 3 H2O => 3 6-Phospho-D-gluconate + 3 H+  (cytoplasm)

Genes: EHEL_040640, EHEL_101500